Fatty acid biosynthesis in Roseburia sp. CAG:380
Subsystem of 1262946.0 (lanl/friendlyNets), a genome-scale metabolic model of Roseburia sp. CAG:380. It holds 23 reactions and 11 genes.
The model file names no subsystems; reactions are grouped by the subsystem or pathway that their identifiers have in BiGG, VMH, KEGG or MetaCyc, so a group may be only a fragment of its pathway.

reaction | equation | compartment | EC | gene rule | PMID
rxn05334_c0: (3R)-3-Hydroxybutanoyl-[acyl-carrier-protein] hydro-lyase | (R)-3-Hydroxyoctanoyl-[acyl-carrier protein] ⇌ (2E)-Octenoyl-[acp] + H2O | cytosol | 2.3.1.85, 2.3.1.86, 4.2.1.58 | CDC92613.1 | -
rxn05329_c0: (3R)-3-Hydroxybutanoyl-[acyl-carrier-protein] hydro-lyase | (R)-3-Hydroxybutanoyl-[acyl-carrier protein] ⇌ But-2-enoyl-[acyl-carrier protein] + H2O | cytosol | 4.2.1.58 | CDC92613.1 | -
rxn05335_c0: (3R)-3-Hydroxypalmitoyl-[acyl-carrier-protein] hydro-lyase | HMA ⇌ (2E)-Tetradecenoyl-[acp] + H2O | cytosol | 2.3.1.85, 2.3.1.86, 4.2.1.59 | CDC92613.1 | -
rxn05336_c0: (3R)-3-Hydroxypalmitoyl-[acyl-carrier-protein]:NADP+ oxidoreductase | R-3-hydroxypalmitoyl-acyl-carrierprotein- + NADP ⇌ 3-oxohexadecanoyl-acp + NADPH | cytosol | 1.1.1.100, 2.3.1.85, 2.3.1.86 | CDC92621.1 | -
rxn05340_c0: (3R)-3-Hydroxydodecanoyl-[acyl-carrier-protein]:NADP+ oxidoreductase | D-3-Hydroxydodecanoyl-[acp] + NADP ⇌ NADPH + 3-oxododecanoyl-acp | cytosol | 1.1.1.100, 2.3.1.85, 2.3.1.86 | CDC92621.1 | -
rxn05338_c0: (3R)-3-Hydroxydecanoyl-[acyl-carrier-protein]:NADP+ oxidoreductase | (R)-3-Hydroxydecanoyl-[acyl-carrier protein] + NADP ⇌ 3-oxodecanoyl-acp + NADPH + H+ | cytosol | 1.1.1.100, 2.3.1.85, 2.3.1.86 | CDC92621.1 | -
rxn05337_c0: (3R)-3-Hydroxyhexanoyl-[acyl-carrier-protein]:NADP+ oxidoreductase | D-3-Hydroxyhexanoyl-[acp] + NADP ⇌ NADPH + 3-Oxohexanoyl-[acp] | cytosol | 1.1.1.100, 2.3.1.85, 2.3.1.86 | CDC92621.1 | -
rxn05330_c0: (3R)-3-Hydroxybutanoyl-[acyl-carrier-protein] hydro-lyase | D-3-Hydroxyhexanoyl-[acp] ⇌ (2E)-Hexenoyl-[acp] + H2O | cytosol | 2.3.1.85, 2.3.1.86, 4.2.1.58 | CDC92613.1 | -
rxn05339_c0: (3R)-3-Hydroxybutanoyl-[acyl-carrier protein]:NADP+ oxidoreductase | NADP + (R)-3-Hydroxybutanoyl-[acyl-carrier protein] ⇌ NADPH + Acetoacetyl-ACP | cytosol | 1.1.1.100, 2.3.1.85, 2.3.1.86 | CDC92621.1 | -
rxn05342_c0: (3R)-3-Hydroxytetradecanoyl-[acyl-carrier-protein]:NADP+ oxidoreductase | NADP + HMA ⇌ NADPH + 3-oxotetradecanoyl-acp | cytosol | 1.1.1.100, 2.3.1.85, 2.3.1.86 | CDC92621.1 | -
rxn05331_c0: (3R)-3-Hydroxybutanoyl-[acyl-carrier-protein] hydro-lyase | D-3-Hydroxydodecanoyl-[acp] ⇌ (2E)-Dodecenoyl-[acp] + H2O | cytosol | 2.3.1.85, 2.3.1.86, 4.2.1.58 | CDC92613.1 | -
rxn00533_c0: Acetyl-CoA:carbon-dioxide ligase (ADP-forming) | ATP + Acetyl-CoA + H2CO3 → ADP + Phosphate + H+ + Malonyl-CoA | cytosol | 6.4.1.2 | CDC92607.1 or CDC95260.1 or CDC92609.1 or CDC95260.1 or CDC95258.1 or CDC95257.1 | -
rxn05465_c0: Malonyl-CoA:[acyl-carrier-protein] S-malonyltransferase | H+ + Malonyl-CoA + ACP ⇌ CoA + Malonyl-acyl-carrierprotein- | cytosol | 2.3.1.39, 2.3.1.85, 2.3.1.86 | CDC92623.1 or CDC92625.1 | -
rxn05346_c0: butyryl-[acyl-carrier protein]:malonyl-[acyl-carrier-protein] C-acyltransferase (decarboxylating) | Butyryl-ACP + Malonyl-acyl-carrierprotein- → 3-Oxohexanoyl-[acp] + CO2 + ACP | cytosol | 2.3.1.179, 2.3.1.180, 2.3.1.41 | CDC92619.1 | -
rxn05349_c0: acetyl-CoA:[acyl-carrier-protein] S-acetyltransferase | Acetyl-CoA + ACP ⇌ CoA + Acetyl-ACP | cytosol | 2.3.1.179, 2.3.1.180, 2.3.1.38 | CDC92625.1 | -
rxn05347_c0: Acyl-[acyl-carrier-protein]:malonyl-[acyl-carrier-protein] C-acyltransferase (decarboxylating) | Acetyl-ACP + Malonyl-acyl-carrierprotein- → CO2 + Acetoacetyl-ACP + ACP | cytosol | 2.3.1.179, 2.3.1.180, 2.3.1.41 | CDC92619.1 | -
rxn05350_c0: hexanoyl-[acyl-carrier protein]:malonyl-[acyl-carrier-protein] C-acyltransferase (decarboxylating) | Hexanoyl-ACP + H+ + Malonyl-acyl-carrierprotein- → 3-oxooctanoyl-acp + CO2 + ACP | cytosol | 2.3.1.179, 2.3.1.180, 2.3.1.41 | CDC92619.1 | -
rxn05341_c0: (3R)-3-Hydroxyoctanoyl-[acyl-carrier-protein]:NADP+ oxidoreductase | NADP + (R)-3-Hydroxyoctanoyl-[acyl-carrier protein] ⇌ NADPH + H+ + 3-oxooctanoyl-acp | cytosol | 1.1.1.100, 2.3.1.85, 2.3.1.86 | CDC92621.1 | -
rxn08766_c0: FabH | Acetyl-CoA + Malonyl-acyl-carrierprotein- → Acetoacetyl-ACP + CoA + CO2 | cytosol | 2.3.1.180 | CDC92627.1 | -
rxn05348_c0: Decanoyl-[acyl-carrier protein]:malonyl-[acyl-carrier-protein] C-acyltransferase (decarboxylating) | Decanoyl-ACP + Malonyl-acyl-carrierprotein- → 3-oxododecanoyl-acp + CO2 + ACP | cytosol | 2.3.1.179, 2.3.1.180, 2.3.1.41 | CDC92619.1 | -
rxn05345_c0: dodecanoyl-[acyl-carrier-protein]:malonyl-[acyl-carrier-protein] C-acyltransferase (decarboxylating) | Dodecanoyl-ACP + Malonyl-acyl-carrierprotein- → 3-oxotetradecanoyl-acp + CO2 + ACP | cytosol | 2.3.1.179, 2.3.1.180, 2.3.1.41 | CDC92619.1 | -
rxn05344_c0: Tetradecanoyl-[acyl-carrier protein]:malonyl-[acyl-carrier-protein] C-acyltransferase (decarboxylating) | Myristoyl-ACP + Malonyl-acyl-carrierprotein- → CO2 + 3-oxohexadecanoyl-acp + ACP | cytosol | 2.3.1.179, 2.3.1.180, 2.3.1.41 | CDC92619.1 | -
rxn05343_c0: Octanoyl-[acyl-carrier protein]:malonyl-[acyl-carrier-protein] C-acyltransferase (decarboxylating) | Octanoyl-ACP + Malonyl-acyl-carrierprotein- → CO2 + 3-oxodecanoyl-acp + ACP | cytosol | 2.3.1.179, 2.3.1.180, 2.3.1.41 | CDC92619.1 | -